Transport [vm, ce] in Saccharomyces cerevisiae S288C
Subsystem of Model Exported from COBRA Toolbox (hongzhonglu/yeast_GEM_multi_omics_analysis), a genome-scale metabolic model of Saccharomyces cerevisiae S288C. It holds 8 reactions.

reaction | equation | compartment | EC | gene rule | PMID
1-phosphatidyl-1D-myo-inositol 3,5-bisphosphate (1-16:0, 2-16:1) transport, vacuolar membrane-cell envelope | 1-phosphatidyl-1D-myo-inositol 3,5-bisphosphate (1-16:0, 2-16:1) (s_3416) <=> 1-phosphatidyl-1D-myo-inositol 3,5-bisphosphate (1-16:0, 2-16:1) (s_3592) | cytoplasm | - | - | -
1-phosphatidyl-1D-myo-inositol 3,5-bisphosphate (1-16:1, 2-16:1) transport, vacuolar membrane-cell envelope | 1-phosphatidyl-1D-myo-inositol 3,5-bisphosphate (1-16:1, 2-16:1) (s_3417) <=> 1-phosphatidyl-1D-myo-inositol 3,5-bisphosphate (1-16:1, 2-16:1) (s_3593) | cytoplasm | - | - | -
1-phosphatidyl-1D-myo-inositol 3,5-bisphosphate (1-18:0, 2-16:1) transport, vacuolar membrane-cell envelope | 1-phosphatidyl-1D-myo-inositol 3,5-bisphosphate (1-18:0, 2-16:1) (s_3418) <=> 1-phosphatidyl-1D-myo-inositol 3,5-bisphosphate (1-18:0, 2-16:1) (s_3594) | cytoplasm | - | - | -
1-phosphatidyl-1D-myo-inositol 3,5-bisphosphate (1-18:1, 2-16:1) transport, vacuolar membrane-cell envelope | 1-phosphatidyl-1D-myo-inositol 3,5-bisphosphate (1-18:1, 2-16:1) (s_3419) <=> 1-phosphatidyl-1D-myo-inositol 3,5-bisphosphate (1-18:1, 2-16:1) (s_3595) | cytoplasm | - | - | -
1-phosphatidyl-1D-myo-inositol 3,5-bisphosphate (1-16:0, 2-18:1) transport, vacuolar membrane-cell envelope | 1-phosphatidyl-1D-myo-inositol 3,5-bisphosphate (1-16:0, 2-18:1) (s_3420) <=> 1-phosphatidyl-1D-myo-inositol 3,5-bisphosphate (1-16:0, 2-18:1) (s_3596) | cytoplasm | - | - | -
1-phosphatidyl-1D-myo-inositol 3,5-bisphosphate (1-16:1, 2-18:1) transport, vacuolar membrane-cell envelope | 1-phosphatidyl-1D-myo-inositol 3,5-bisphosphate (1-16:1, 2-18:1) (s_3421) <=> 1-phosphatidyl-1D-myo-inositol 3,5-bisphosphate (1-16:1, 2-18:1) (s_3597) | cytoplasm | - | - | -
1-phosphatidyl-1D-myo-inositol 3,5-bisphosphate (1-18:0, 2-18:1) transport, vacuolar membrane-cell envelope | 1-phosphatidyl-1D-myo-inositol 3,5-bisphosphate (1-18:0, 2-18:1) (s_3422) <=> 1-phosphatidyl-1D-myo-inositol 3,5-bisphosphate (1-18:0, 2-18:1) (s_3598) | cytoplasm | - | - | -
1-phosphatidyl-1D-myo-inositol 3,5-bisphosphate (1-18:1, 2-18:1) transport, vacuolar membrane-cell envelope | 1-phosphatidyl-1D-myo-inositol 3,5-bisphosphate (1-18:1, 2-18:1) (s_3423) <=> 1-phosphatidyl-1D-myo-inositol 3,5-bisphosphate (1-18:1, 2-18:1) (s_3599) | cytoplasm | - | - | -